One subsystem of Path2Models BMID000000140284, a genome-scale metabolic model of Brevundimonas subvibrioides (strain ATCC 15264 / DSM 4735 / LMG 14903 / NBRC 16000 / CB 81): 24 reactions and 26 genes.
The model assigns no subsystems; reactions are grouped by the KEGG pathway of their KEGG reaction, so a group may be only a fragment of its pathway. Arrows are two-way because the pipeline did not curate directions.

- H2O + citraconate(2-) ⇌ D-erythro-3-methylmalate(2-) in the intracellular. R03898 (EC 4.2.1.35), encoded by Bresu_3087 or Bresu_3088.
- NADH(2-) + CO(2) + 2-oxobutanoate ⇌ D-erythro-3-methylmalate(2-) + NAD(+) in the intracellular. (2R,3S)-3-methylmalate:NAD+ oxidoreductase (EC 1.1.1.85, 1.1.1.n5), encoded by Bresu_3086.
- H(+) + NADH(2-) + (2S)-2-isopropyl-3-oxosuccinate(2-) ⇌ NAD(+) + (2R,3S)-3-isopropylmalate(2-) in the intracellular. 3-Isopropylmalate:NAD+ oxidoreductase (EC 1.1.1.85), encoded by Bresu_3086 or MetaCyc_GHJJ_3143_MONOMER.
- (2R,3S)-3-isopropylmalate(2-) ⇌ 2-isopropylmaleate(2-) + H2O in the intracellular. 3-Isopropylmalate hydro-lyase (EC 4.2.1.33), encoded by Bresu_3087 or Bresu_3088 or MetaCyc_GHJJ_3144_MONOMER or MetaCyc_GHJJ_3145_MONOMER.
- (2S)-2-isopropylmalate(2-) ⇌ 2-isopropylmaleate(2-) + H2O in the intracellular. 2-Isopropylmalate hydro-lyase (EC 4.2.1.33), encoded by Bresu_3087 or Bresu_3088 or MetaCyc_GHJJ_3144_MONOMER or MetaCyc_GHJJ_3145_MONOMER.
- H(+) + NADH(2-) + NH4(+) + 4-methyl-2-oxopentanoate ⇌ L-leucine zwitterion + H2O + NAD(+) in the intracellular. L-leucine:NAD+ oxidoreductase (deaminating) (EC 1.4.1.9), encoded by Bresu_2823.
- 4-methyl-2-oxopentanoate + L-glutamate ⇌ L-leucine zwitterion + 2-oxoglutarate in the intracellular. L-Leucine:2-oxoglutarate aminotransferase (EC 2.6.1.42, 2.6.1.6, 2.6.1.67), encoded by Bresu_2823 or MetaCyc_GHJJ_2872_MONOMER.
- 3-methyl-2-oxobutanoate + L-glutamate ⇌ L-valine zwitterion + 2-oxoglutarate in the intracellular. L-Valine:2-oxoglutarate aminotransferase (EC 2.6.1.42, 2.6.1.6), encoded by Bresu_2823 or MetaCyc_GHJJ_2872_MONOMER.
- 2-oxoglutarate + L-isoleucine zwitterion ⇌ (S)-3-methyl-2-oxovalerate + L-glutamate in the intracellular. L-Isoleucine:2-oxoglutarate aminotransferase (EC 2.6.1.42, 2.6.1.67), encoded by Bresu_2823 or MetaCyc_GHJJ_2872_MONOMER.
- H2O + (S)-3-methyl-2-oxovalerate ⇌ (2R,3R)-2,3-dihydroxy-3-methylpentanoate in the intracellular. (R)-2,3-Dihydroxy-3-methylpentanoate hydro-lyase (EC 4.2.1.9), encoded by Bresu_2088 or Bresu_3093 or MetaCyc_GHJJ_2119_MONOMER or MetaCyc_GHJJ_3007_MONOMER or MetaCyc_GHJJ_3150_MONOMER.
- H(+) + (R)-3-hydroxy-3-methyl-2-oxopentanoate + NADPH ⇌ (2R,3R)-2,3-dihydroxy-3-methylpentanoate + NADP(+) in the intracellular. (R)-2,3-Dihydroxy-3-methylpentanoate:NADP+ oxidoreductase (isomerizing) (EC 1.1.1.86), encoded by Bresu_2474 or Bresu_3092.
- H(+) + 3-hydroxy-3-methyl-2-oxobutanoate + NADPH ⇌ NADP(+) + 2,3-dihydroxy-3-methylbutanoate in the intracellular. (R)-2,3-Dihydroxy-3-methylbutanoate:NADP+ oxidoreductase (isomerizing) (EC 1.1.1.86), encoded by Bresu_2474 or Bresu_3092.
- 2,3-dihydroxy-3-methylbutanoate ⇌ H2O + 3-methyl-2-oxobutanoate in the intracellular. 2,3-Dihydroxy-3-methylbutanoate hydro-lyase (EC 4.2.1.9), encoded by Bresu_2088 or Bresu_3093 or MetaCyc_GHJJ_2119_MONOMER or MetaCyc_GHJJ_3007_MONOMER or MetaCyc_GHJJ_3150_MONOMER.
- H2O + acetyl-CoA(4-) + 3-methyl-2-oxobutanoate ⇌ H(+) + CoA + (2S)-2-isopropylmalate(2-) in the intracellular. acetyl-CoA:3-methyl-2-oxobutanoate C-acetyltransferase (thioester-hydrolysing, carboxymethyl-forming) (EC 2.3.3.13, 4.1.3.12), encoded by Bresu_3089 or MetaCyc_GHJJ_3146_MONOMER.
- 3-methyl-2-oxobutanoate + L-alanine zwitterion ⇌ L-valine zwitterion + pyruvate in the intracellular. L-Valine:pyruvate aminotransferase (EC 2.6.1.66), encoded by Bresu_2823.
- H(+) + 2-oxobutanoate + pyruvate ⇌ (S)-2-hydroxy-2-ethyl-3-oxobutanoate + CO(2) in the intracellular. pyruvate:2-oxobutanoate acetaldehydetransferase (decarboxylating) (EC 2.2.1.6, 4.1.3.18), encoded by Bresu_3090 or Bresu_3091 or Bresu_3217 or MetaCyc_GHJJ_3148_MONOMER.
- (S)-2-hydroxy-2-ethyl-3-oxobutanoate ⇌ (R)-3-hydroxy-3-methyl-2-oxopentanoate in the intracellular. (S)-2-Aceto-2-hydroxybutanoate:NADP+ oxidoreductase (isomerizing) (EC 1.1.1.86, 5.4.99.3), encoded by Bresu_2474 or Bresu_3092.
- H(+) + 2 pyruvate ⇌ CO(2) + 2-acetyllactate in the intracellular. pyruvate:pyruvate acetaldehydetransferase (decarboxylating) (EC 2.2.1.6, 4.1.3.18), encoded by Bresu_3090 or Bresu_3091 or Bresu_3217 or MetaCyc_GHJJ_3148_MONOMER.
- 3-hydroxy-3-methyl-2-oxobutanoate ⇌ 2-acetyllactate in the intracellular. 2-Acetolactate methylmutase (EC 1.1.1.86, 5.4.99.3), encoded by Bresu_2474 or Bresu_3092.
- H(+) + (2S)-2-isopropyl-3-oxosuccinate(2-) ⇌ CO(2) + 4-methyl-2-oxopentanoate in the intracellular. R01652 (EC 1.1.1.85), encoded by Bresu_3086.
- H(+) + NADH(2-) + NH4(+) + 3-methyl-2-oxobutanoate ⇌ L-valine zwitterion + H2O + NAD(+) in the intracellular. L-Valine:NAD+ oxidoreductase(deaminating) (EC 1.4.1.23, 1.4.1.9), encoded by Bresu_2823.
- H2O + L-isoleucine zwitterion + NAD(+) ⇌ H(+) + NADH(2-) + NH4(+) + (S)-3-methyl-2-oxovalerate in the intracellular. L-Isoleucine:NAD+ oxidoreductase(deaminating) (EC 1.4.1.9), encoded by Bresu_2823.
- NH4(+) + 2-oxobutanoate ⇌ L-threonine zwitterion in the intracellular. L-threonine ammonia-lyase (2-oxobutanoate-forming) (EC 4.3.1.19), encoded by Bresu_0336 or Bresu_0946 or Bresu_0963 or MetaCyc_GHJJ_958_MONOMER or MetaCyc_GHJJ_975_MONOMER.
- H2O + citraconate(2-) ⇌ D-citramalate(2-) in the intracellular. (R)-2-Methylmalate hydro-lyase (EC 4.2.1.35), encoded by Bresu_3087 or Bresu_3088.

Subsystem: Valine, leucine and isoleucine biosynthesis